Path2Models BMID000000140259: Folate biosynthesis
Organism: Bacillus amyloliquefaciens LL3
27 reactions and 19 genes.
The model assigns no subsystems; reactions are grouped by the KEGG pathway of their KEGG reaction, so a group may be only a fragment of its pathway. Arrows are two-way because the pipeline did not curate directions.

reaction | equation | compartment | EC | gene rule | PMID
dihydrofolate:NAD+ oxidoreductase | H(+) + NADH(2-) + folate ⇌ dihydrofolate(2-) + NAD(+) | intracellular | 1.5.1.3 | LL3_02186 or LL3_02232 | -
5,6,7,8-tetrahydrofolate:NAD+ oxidoreductase | H(+) + NADH(2-) + dihydrofolate(2-) ⇌ (6S)-5,6,7,8-tetrahydrofolate + NAD(+) | intracellular | 1.5.1.3 | LL3_02186 or LL3_02232 | -
5,6,7,8-tetrahydrofolate:NAD+ oxidoreductase | 2 H(+) + 2 NADH(2-) + folate ⇌ (6S)-5,6,7,8-tetrahydrofolate + 2 NAD(+) | intracellular | 1.5.1.3 | LL3_02186 or LL3_02232 | -
5,6,7,8-tetrahydrofolate:NADP+ oxidoreductase | H(+) + dihydrofolate(2-) + NADPH ⇌ NADP(+) + (6S)-5,6,7,8-tetrahydrofolate | intracellular | 1.5.1.3 | LL3_02186 or LL3_02232 | -
dihydrofolate:NADP+ oxidoreductase | H(+) + NADPH + folate ⇌ dihydrofolate(2-) + NADP(+) | intracellular | 1.5.1.3 | LL3_02186 or LL3_02232 | -
7,8-dihydropteroate:L-glutamate ligase (ADP-forming) | H(+) + dihydrofolate(2-) + ADP + phosphate ⇌ ATP + L-glutamate + 7,8-dihydropteroate | intracellular | 6.3.2.12, 6.3.2.17 | LL3_02893 | -
2-amino-4-hydroxy-6-hydroxymethyl-7,8-dihydropteridine-diphosphate:4-aminobenzoate 2-amino-4-hydroxydihydropteridine-6-methenyltransferase | 2-Amino-4-hydroxy-6-hydroxymethyl-7,8-dihydropteridine diphosphate + 4-aminobenzoate ⇌ diphosphate(3-) + 7,8-dihydropteroate | intracellular | 2.5.1.15 | LL3_00079 | -
2-amino-4-hydroxy-6-hydroxymethyl-7,8-dihydropteridine:4-aminobenzoate 2-amino-4-hydroxydihydropteridine-6-methenyltransferase | H2O + 7,8-dihydropteroate ⇌ 4-aminobenzoate + 2-amino-6-(hydroxymethyl)-7,8-dihydropteridin-4-ol | intracellular | 2.5.1.15 | LL3_00079 | -
ATP:2-amino-4-hydroxy-6-hydroxymethyl-7,8-dihydropteridine 6'-pyrophosphotransferase | H(+) + 2-Amino-4-hydroxy-6-hydroxymethyl-7,8-dihydropteridine diphosphate + AMP ⇌ ATP + 2-amino-6-(hydroxymethyl)-7,8-dihydropteridin-4-ol | intracellular | 2.7.6.3 | LL3_00081 | -
2-amino-4-hydroxy-6-(D-erythro-1,2,3-trihydroxypropyl)-7,8-dihydropteridine glycolaldehyde-lyase | 7,8-dihydroneopterin ⇌ glycolaldehyde + 2-amino-6-(hydroxymethyl)-7,8-dihydropteridin-4-ol | intracellular | 4.1.2.25 | LL3_00080 | -
4-amino-4-deoxychorismate pyruvate-lyase | H(+) + pyruvate + 4-aminobenzoate ⇌ 4-amino-4-deoxychorismate(1-) | intracellular | 4.1.3.38 | LL3_00078 | -
chorismate:L-glutamine aminotransferase | chorismate(2-) + L-glutamine zwitterion ⇌ 4-amino-4-deoxychorismate(1-) + L-glutamate | intracellular | 2.6.1.85 | LL3_00076 | -
Tetrahydrofolyl-[Glu](n):L-glutamate gamma-ligase (ADP-forming) | Tetrahydrofolyl-[Glu](n) + ATP + L-glutamate ⇌ Tetrahydrofolyl-[Glu](n) + ADP + phosphate | intracellular | 6.3.2.17 | LL3_02893 | -
Tetrahydrofolate:L-glutamate gamma-ligase (ADP-forming) | ATP + (6S)-5,6,7,8-tetrahydrofolate + L-glutamate ⇌ a tetrahydrofolate-glutamate + ADP + phosphate | intracellular | 6.3.2.17 | LL3_02893 | -
GTP 8,9-lyase (cyclic pyranopterin monophosphate-forming) | H2O + GTP ⇌ diphosphate(3-) + cyclic pyranopterin monophosphate hydrate | intracellular | 4.1.99.18 | LL3_00570 or LL3_03817 | -
R09395 | cyclic pyranopterin monophosphate hydrate + 2 a sulfur acceptor ⇌ Molybdopterin | intracellular | - | LL3_01535 or LL3_01536 | -
5,6,7,8-tetrahydrofolate:NADP+ oxidoreductase | 2 H(+) + 2 NADPH + folate ⇌ 2 NADP(+) + (6S)-5,6,7,8-tetrahydrofolate | intracellular | 1.5.1.3 | LL3_02186 or LL3_02232 | -
7-aminomethyl-7-carbaguanine:NADP+ oxidoreductase | 3 H(+) + 7-cyano-7-deazaguanine + 2 NADPH ⇌ 7-ammoniomethyl-7-deazaguanine + 2 NADP(+) | intracellular | 1.7.1.13 | LL3_01479 | -
GTP 8,9-hydrolase | H(+) + H2O + GTP ⇌ Formamidopyrimidine nucleoside triphosphate | intracellular | 3.5.4.16 | LL3_02463 | -
formamidopyrimidine nucleoside triphosphate amidohydrolase | H2O + Formamidopyrimidine nucleoside triphosphate ⇌ 2 H(+) + formate + triaminopyrimidine triphosphate | intracellular | 3.5.4.16 | LL3_02463 | -
2,5-Diaminopyrimidine nucleoside triphosphate mutase | H(+) + triaminopyrimidine triphosphate ⇌ 2,5-Diamino-6-(5'-triphosphoryl-3',4'-trihydroxy-2'-oxopentyl)- amino-4-oxopyrimidine | intracellular | 3.5.4.16 | LL3_02463 | -
2-Amino-4-hydroxy-6-(erythro-1,2,3-trihydroxypropyl) dihydropteridine triphosphate hydrolase | H(+) + H2O + 7,8-dihydroneopterin 3'-triphosphate(4-) ⇌ 2,5-Diamino-6-(5'-triphosphoryl-3',4'-trihydroxy-2'-oxopentyl)- amino-4-oxopyrimidine | intracellular | 3.5.4.16 | LL3_02463 | -
7-carboxy-7-carbaguanine:ammonia ligase (ADP-forming) | H(+) + H2O + 7-cyano-7-deazaguanine + ADP + phosphate ⇌ NH4(+) + ATP + 7-carboxy-7-deazaguanine | intracellular | 6.3.4.20 | LL3_01476 | -
6-carboxy-5,6,7,8-tetrahydropterin ammonia-lyase | H(+) + 6-carboxy-5,6,7,8-tetrahydropterin ⇌ NH4(+) + 7-carboxy-7-deazaguanine | intracellular | 4.3.99.3 | LL3_01478 | -
2-Amino-4-hydroxy-6-(erythro-1,2,3-trihydroxypropyl) dihydropteridine triphosphate phosphohydrolase (alkaline optimum) | 3 H2O + 7,8-dihydroneopterin 3'-triphosphate(4-) ⇌ 2 H(+) + 3 phosphate + 7,8-dihydroneopterin | intracellular | 3.1.3.1 | LL3_00247 or LL3_01022 | -
2-amino-4-hydroxy-6-(erythro-1,2,3-trihydroxypropyl) dihydropteridine triphosphate lyase | H(+) + triphosphate(4-) + 6-pyruvoyl-5,6,7,8-tetrahydropterin ⇌ H(+) + 7,8-dihydroneopterin 3'-triphosphate(4-) | intracellular | 4.2.3.12 | LL3_01477 | -
7,8-dihydroneopterin 3'-triphosphate acetaldehyde-lyase (6-carboxy-5,6,7,8-tetrahydropterin and triphosphate-forming) | H(+) + H2O + 7,8-dihydroneopterin 3'-triphosphate(4-) ⇌ 2 H(+) + 6-carboxy-5,6,7,8-tetrahydropterin + triphosphate(4-) + acetaldehyde | intracellular | 4.1.2.50 | LL3_01477 | -